Sucrose Metabolism in Staphylococcus aureus subsp. aureus COL
Subsystem of Staphylococcus_aureus_subsp._aureus_COL_SEED_model (yw595/SEED), a genome-scale metabolic model of Staphylococcus aureus subsp. aureus COL. It holds 3 reactions and 2 genes.

1. ATP:D-glucose 6-phosphotransferase, EC 2.7.1.1
   ATP + beta-D-Glucose ⇌ ADP + beta-D-Glucose 6-phosphate  (cytosol)
   Genes: peg.1305

2. UTP:alpha-D-glucose-1-phosphate uridylyltransferase, EC 2.7.7.9
   UTP + Glucose-1-phosphate ⇌ PPi + UDP-glucose  (cytosol)
   Genes: peg.2558

3. ATP:D-glucose 6-phosphotransferase, EC 2.7.1.2
   ATP + D-Glucose ⇌ ADP + D-glucose-6-phosphate  (cytosol)
   Genes: peg.1305

Genes: peg.1305, peg.2558